N-Glycan biosynthesis in Yarrowia lipolytica
Subsystem of v4.1.2 (Halion1/dFBA-Y.lipo), a genome-scale metabolic model of Yarrowia lipolytica. It holds 3 reactions and 3 genes.

1. beta-1,4 mannosyltransferase, EC 2.4.1.142
   GDP-alpha-D-mannose + N,N'-diacetylchitobiosyldiphosphodolichol → beta-D-mannosyldiacetylchitobiosyldiphosphodolichol + GDP  (cytoplasm)
   Genes: YALI0E34133g
   Evidence: PMID 6368538
   Note: Reaction included due to orthology with S. cerevisiae gene, added by getModelFromHomology

2. dolichol kinase, EC 2.7.1.108
   CTP + dolichol → CDP + dolichyl phosphate + H+  (cytoplasm)
   Genes: YALI0E18942g
   Note: Reaction included due to orthology with S. cerevisiae gene, added by getModelFromHomology

3. dolichyl-phosphate D-mannosyltransferase, EC 2.4.1.83
   dolichyl phosphate [cytoplasm] + GDP-alpha-D-mannose [cytoplasm] → dolichyl D-mannosyl phosphate [endoplasmic reticulum] + GDP [cytoplasm]
   Genes: YALI0D06281g
   Note: Reaction included due to orthology with S. cerevisiae gene

Genes: YALI0E34133g, YALI0E18942g, YALI0D06281g